cysteine biosynthesis I in an organism or community that the file does not name
Subsystem of Oxford Tomato Core Model (rtsantos3/RiceMM), a genome-scale metabolic model of an organism or community that the file does not name. It holds 4 reactions.

1. SERINE-O-ACETTRAN-RXN:Serine O-acetyltransferase (SERINE_O_ACETTRAN_RXN_p), EC 2.3.1.30
   L-Serine + ACETYL-COA => CO-A + O-Acetyl-L-serine  (plastid)

2. ACSERLY-RXN:Cysteine synthase (ACSERLY_RXN_p), EC 2.5.1.47
   O-Acetyl-L-serine + H2S => L-Cysteine + Acetate  (plastid)

3. SERINE-O-ACETTRAN-RXN:Serine O-acetyltransferase (SERINE_O_ACETTRAN_RXN_c), EC 2.3.1.30
   L-Serine + ACETYL-COA => CO-A + O-Acetyl-L-serine  (cytoplasm)

4. ACSERLY-RXN:Cysteine synthase (ACSERLY_RXN_c), EC 2.5.1.47
   O-Acetyl-L-serine + 0.85 H2S + 0.15 bHS => L-Cysteine + Acetate + 0.15 H+  (cytoplasm)